Pathway: Degradation of flavonoids - Geminocystis sp. NIES-3709
KEGG pathway gen00946
Organism: Geminocystis sp. NIES-3709 (Prokaryotes > Bacteria > Cyanobacteriota > Geminocystis)
Derived from the reference map by orthology, which does not show that the pathway is active here.
Class: Metabolism > Biosynthesis of other secondary metabolites

Reactions:
  Daidzin => Daidzein. Daidzin + H2O <=> Daidzein + beta-D-Glucose (R13051, EC 3.2.1.21). Catalysed by beta-glucosidase: GM3709_502.
  Genistin => Genistein. Genistin + H2O <=> Genistein + beta-D-Glucose (R13052, EC 3.2.1.21). Catalysed by beta-glucosidase: GM3709_502.
  Isoquercitrin => Quercetin. Isoquercitrin + H2O <=> Quercetin + beta-D-Glucose (R13065, EC 3.2.1.21). Catalysed by beta-glucosidase: GM3709_502.
  Naringenin 7-O-beta-D-glucoside => Naringenin. Naringenin 7-O-beta-D-glucoside + H2O <=> Naringenin + beta-D-Glucose (R13081, EC 3.2.1.21). Catalysed by beta-glucosidase: GM3709_502.
